Steroid degradation - Salmonella enterica subsp. enterica serovar Dublin
KEGG pathway sed00984
Organism: Salmonella enterica subsp. enterica serovar Dublin (Prokaryotes > Bacteria > Enterobacteria > Salmonella)
Genes are placed on KEGG's reference pathway by orthology. The organism may not use every step.
Class: Metabolism > Xenobiotics biodegradation and metabolism

Reactions
- 3-[(3aS,4S,5R,7aS)-5-Hydroxy-7a-methyl-1-oxooctahydro-1H-inden-4-yl]-3-oxopropanoyl-CoA => Acetyl-CoA + (3aS,4S,5R,7aS)-5-Hydroxy-7a-methyl-1-oxooctahydro-1H-indene-4-carboxyl-CoA. 3-[(3aS,4S,5R,7aS)-5-Hydroxy-7a-methyl-1-oxooctahydro-1H-inden-4-yl]-3-oxopropanoyl-CoA + CoA <=> (3aS,4S,5R,7aS)-5-Hydroxy-7a-methyl-1-oxooctahydro-1H-indene-4-carboxyl-CoA + Acetyl-CoA (R13479, EC 2.3.1.16). Catalysed by acetyl-CoA acyltransferase: fadI (SeD_A2743), fadA (SeD_A4368).
- 9-Carboxy-6-methyl-3,7-dioxononanoyl-CoA => Acetyl-CoA + 7-Carboxy-4-methyl-5-oxoheptanoyl-CoA. 9-Carboxy-6-methyl-3,7-dioxononanoyl-CoA + CoA <=> 7-Carboxy-4-methyl-5-oxoheptanoyl-CoA + Acetyl-CoA (R13483, EC 2.3.1.16). Catalysed by acetyl-CoA acyltransferase: fadI, fadA.
- 3,24-Dioxocholest-4-en-26-oyl-CoA => Propanoyl-CoA + 3-Oxochol-4-en-24-oyl-CoA. 3,24-Dioxocholest-4-en-26-oyl-CoA + CoA <=> 3-Oxochol-4-en-24-oyl-CoA + Propanoyl-CoA (R13467, EC 2.3.1.16). Catalysed by acetyl-CoA acyltransferase: fadI, fadA.
- 3,22-Dioxochol-4-en-24-oyl-CoA => Acetyl-CoA + 3-Oxopregnene-20-carboxyl-CoA. 3,22-Dioxochol-4-en-24-oyl-CoA + CoA <=> 3-Oxopregnene-20-carboxyl-CoA + Acetyl-CoA (R13471, EC 2.3.1.16). Catalysed by acetyl-CoA acyltransferase: fadI, fadA.
